Organism: Bos taurus
Category: Metabolic
Propagated by homology from PW041060

Summary:
A triglyceride (TG, triacylglycerol, TAG, or triacylglyceride) is an ester derived from glycerol and three fatty acids. Triglycerides are the main constituents of body fat in humans and other animals, as well as vegetable fat. They are also present in the blood to enable the bidirectional transference of adipose fat and blood glucose from the liver, and are a major component of human skin oils. (Wikipedia) De novo biosynthesis of triglycerides is also known as the phosphatidic acid pathway, and it is mainly associated with the liver and adipose tissue. All membrane-localized enzymes are coloured dark green in the image. First, dihydroxyacetone phosphate (or glycerone phosphate) from glycolysis is used by the cytosolic enzyme glycerol-3-phosphate dehydrogenase [NAD(+)] to synthesize sn-glycerol 3-phosphate. Second, the mitochondrial outer membrane enzyme glycerol-3-phosphate acyltransferase esterifies an acyl-group to the sn-1 position of sn-glycerol 3-phosphate to form 1-acyl-sn-glycerol 3-phosphate (lysophosphatidic acid or LPA). The next three steps are localized to the endoplasmic reticulum membrane. The enzyme 1-acyl-sn-glycerol-3-phosphate acyltransferase converts LPA into phosphatidic acid (1,2-diacyl-sn-glycerol 3-phosphate) by esterifying an acyl-group to the sn-2 position of the glycerol backbone. Next, magnesium-dependent phosphatidate phosphatase catalyzes the conversion of phosphatidic acid into diacylglycerol. Last, the enzyme diacylglycerol O-acyltransferase synthesizes triacylglycerol from diacylglycerol and a fatty acyl-CoA.

Reactions among these elements:
1. Dihydroxyacetone phosphate + NADH => Glycerol 3-phosphate + NAD; enzyme: Glycerol-3-phosphate dehydrogenase [NAD(+)], cytoplasmic (GPD1)
2. Isoeicosanoyl-CoA + Glycerol 3-phosphate => Coenzyme A + LysoPA(i-20:0/0:0); enzyme: Glycerol-3-phosphate acyltransferase (GNPAT)
3. LysoPA(i-20:0/0:0) + Docosanoyl-CoA => Coenzyme A + PA(i-20:0/22:0); enzyme: 1-Acyl-sn-glycerol-3-phosphate acyltransferase
4. PA(i-20:0/22:0) + Water => DG(i-20:0/22:0/0:0) + Phosphate; enzyme: Phosphatidate phosphatase
5. DG(i-20:0/22:0/0:0) + Decanoyl-CoA => TG(i-20:0/22:0/10:0) + Coenzyme A; enzyme: Diacylglycerol O-acyltransferase

Proteins:
Glycerol-3-phosphate dehydrogenase [NAD(+)], cytoplasmic (GPD1, Q5EA88)

Metabolites:
Coenzyme A; Decanoyl-CoA; DG(i-20:0/22:0/0:0); Dihydroxyacetone phosphate; Docosanoyl-CoA; Glycerol 3-phosphate; Hydrogen Ion; Isoeicosanoyl-CoA; LysoPA(i-20:0/0:0); NAD; NADH; PA(i-20:0/22:0); Phosphate; TG(i-20:0/22:0/10:0); Water

Pathway: De Novo Triacylglycerol Biosynthesis TG(i-20:0/22:0/10:0) (PW165617)